EMBL GEMs Ochrobactrum anthropi ATCC 49188, a genome-scale metabolic model of Ochrobactrum anthropi ATCC 49188: subsystems with one or two reactions
The model file names no subsystems; reactions are grouped by the subsystem or pathway that their identifiers have in BiGG, VMH, KEGG or MetaCyc, so a group may be only a fragment of its pathway.

Aromatic Acid Breakdown
- H+ [periplasm] + 3 Hydroxyphenylacetic acid [periplasm] -> H+ [cytosol] + 3 Hydroxyphenylacetic acid [cytosol]. HPA permease, encoded by IR196_RS18740 [WP_010659523_1] or IR196_RS07590 [WP_010660896_1].
- H+ + Nicotinamide adenine dinucleotide - reduced + O2 + 3 Hydroxyphenylacetic acid -> H2O + Nicotinamide adenine dinucleotide + 3-4-Dihydroxyphenylacetate in the cytosol. HPA monooxygenase (EC 1.14.14.9), no gene assigned.

Benzoate degradation
- Coenzyme A + 3-Oxoadipyl-CoA -> Acetyl-CoA + Succinyl-CoA in the cytosol. 3-oxoadipyl-CoA thiolase (EC 2.3.1.174), encoded by WP_012091279.1 or WP_012093093.1.

Urea cycle and metabolism of amino groups
- 4-Aminobutanal + H2O + Nicotinamide adenine dinucleotide phosphate -> 4-Aminobutanoate + 2 H+ + Nicotinamide adenine dinucleotide phosphate - reduced in the cytosol. 4-Aminobutyraldehyde:NAD+ oxidoreductase (EC 1.2.1.3), encoded by WP_011982458.1.

Nucleotide Metabolism
- AMP + Inorganic triphosphate <-> ADP + Diphosphate in the cytosol. Adenylate kinase (Inorganic triphosphate) (EC 2.7.4.3), encoded by IR196_RS16355 [WP_010659927_1].
- ATP + Ammonium + UTP -> ADP + CTP + 2 H+ + Phosphate in the cytosol. CTP synthase  NH3 (EC 6.3.4.2), encoded by pyrG [WP_010660001_1].

Purine metabolism (De novo)
- 5-amino-1-(5-phospho-D-ribosyl)imidazole + ATP + CO2 + H2O -> 5-amino-1-(5-phospho-D-ribosyl)imidazole-4-carboxylate + ADP + 2 H+ + Phosphate in the cytosol. Phosphoribosylaminoimidazole carboxylase  ATP dependent, encoded by purE [WP_010661420_1] and WP_012091307.1.

Stickland Reaction
- 2-Oxoglutarate + D-Alanine <-> D-Glutamate + Pyruvate in the cytosol. D-alanine transaminase (EC 2.6.1.21), encoded by WP_040128329.1.

Redox Metabolism
- Formaldehyde + H2O + Nicotinamide adenine dinucleotide -> Formate + 2 H+ + Nicotinamide adenine dinucleotide - reduced in the cytosol. Aldehyde dehydrogenase  formaldehyde  NAD (EC 1.2.1.46), encoded by WP_011983073.1 or WP_012092996.1.

Sulfur metabolism
- Reduced FMN + O2 + Taurine -> Aminoacetaldehyde + FMN + H+ + H2O + Sulfite in the cytosol. FMNH2 dependent monooxygenase, no gene assigned.
- Aminoacetaldehyde + H2O + Nicotinamide adenine dinucleotide -> Glycine + 2 H+ + Nicotinamide adenine dinucleotide - reduced in the cytosol. Aminoacetaldehyde oxidation, encoded by WP_011982458.1.

Alanine, aspartate and glutamate metabolism
- L-Aspartate + H+ -> L-Alanine + CO2 in the cytosol. Aspartate 4-decarboxylase (EC 4.1.1.12), encoded by WP_012092902.1.

Alternate Carbon and Nitrogen source, Amines and Polyamines Metabolism
- Betaine aldehyde + H2O + Nicotinamide adenine dinucleotide phosphate -> Glycine betaine + 2 H+ + Nicotinamide adenine dinucleotide phosphate - reduced in the cytosol. Betaine-aldehyde dehydrogenase (EC 1.2.1.8), encoded by WP_011983073.1 or WP_012092478.1.
- H2O + Choline sulfate -> Choline + H+ + Sulfate in the cytosol. CHOLINE-SULFATASE-RXN (EC 3.1.6.6), encoded by WP_012092758.1.

Butanoate metabolism
- Nicotinamide adenine dinucleotide + R R 2 3 Butanediol <-> H+ + Nicotinamide adenine dinucleotide - reduced + R Acetoin in the cytosol. R R  butanediol dehydrogenase (EC 1.1.1.4), encoded by WP_012092977.1.
- CO2 + H2O <-> H+ + Bicarbonate in the cytosol. HCO3 equilibration reaction (EC 4.2.1.1), encoded by WP_011982607.1 or WP_012091238.1 (can also be spontaneous).

Cellulose Metabolism
- Phosphate + Cellobiose <-> D-Glucose 1-phosphate + D-Glucose in the cytosol. Cellobiose phosphorylase (EC 2.4.1.20), encoded by WP_040129016.1.

Other Amino Acid Metabolism
- Choline + Nicotinamide adenine dinucleotide -> Betaine aldehyde + H+ + Nicotinamide adenine dinucleotide - reduced in the cytosol. Choline dehydrogenase (EC 1.1.1.1), encoded by WP_012092477.1 or WP_012093239.1.
- L-Alanine + Reduced glutathione -> Cys-Gly + 5 L Glutamyl L alanine in the cytosol. G glutamyltransferase (EC 2.3.2.2), encoded by WP_012093682.1.

Other function
- Choline + Flavin adenine dinucleotide oxidized -> Betaine aldehyde + Flavin adenine dinucleotide reduced in the cytosol. Choline dehydrogenase  FAD dependent (EC 1.1.99.1), encoded by WP_036579386.1.

Folate biosynthesis
- Dihydroneopterin -> Glycolaldehyde + 2 Amino 4 hydroxy 6 hydroxymethyl 7 8 dihydropteridine in the cytosol. Dihydroneopterin aldolase, encoded by folB [WP_010660062_1].
- 4-Aminobenzoate + 2 Amino 4 hydroxy 6 hydroxymethyl 7 8 dihydropteridine -> Dihydropteroate + H2O in the cytosol. Dihydropteroate synthase, encoded by WP_012092017.1.

UTP/CTP de novo Synthesis
- (S)-Dihydroorotate + Menaquinone 6 <-> Orotate + Menaquinol 6 in the cytosol. DHORD3 (EC 1.3.3.1), encoded by WP_012090704.1.

Riboflavin metabolism
- GTP + 3 H2O -> Formate + 2 H+ + Diphosphate + 2 5 Diamino 6 hydroxy 4 5 phosphoribosylamino pyrimidine in the cytosol. GTP cyclohydrolase II, encoded by ribB [WP_012090813_1].
- H+ + H2O + 2 5 Diamino 6 hydroxy 4 5 phosphoribosylamino pyrimidine -> 5-Amino-6-(5'-phosphoribosylamino)uracil + Ammonium in the cytosol. Diaminohydroxyphosphoribosylaminopyrimidine deaminase, encoded by WP_012092339.1.

Fructose and mannose metabolism
- D-Fructose 1-phosphate <-> Dihydroxyacetone phosphate + D-Glyceraldehyde in the cytosol. D Fructose 1 phosphate D glyceraldehyde 3 phosphate lyase (EC 4.1.2.13), encoded by fba [WP_010660864_1] or WP_012092524.1.
- GTP + H+ + D-Mannose 1-phosphate -> GDP-D-mannose + Diphosphate in the cytosol. Mannose 1 phosphate guanylyltransferase (EC 2.7.7.13), encoded by WP_012091047.1.

Methane metabolism
- Formate + Nicotinamide adenine dinucleotide -> CO2 + Nicotinamide adenine dinucleotide - reduced in the cytosol. Formate dehydrogenase (EC 1.2.1.2), encoded by (WP_012091510.1 and WP_012093180.1) or (WP_012092378.1 and WP_012093180.1) or (fdxH [WP_010660824_1] and WP_011982613.1 and WP_011982614.1).

One carbon pool by folate
- 5,6,7,8-Tetrahydrofolate + S Aminomethyldihydrolipoylprotein -> 5,10-Methylenetetrahydrofolate + Ammonium + Dihydrolipolprotein in the cytosol. Glycine cleavage complex (EC 2.1.2.10), no gene assigned.

Galactose metabolism
- H2O + Tryptophanyl-beta-D-glucuronide -> D-Glucuronate + H+ + L-Tryptophan in the cytosol. Beta-glucuronidase (tryptophanyl), no gene assigned.
- L-Tryptophan + UDP-D-glucuronate <-> UDP + Tryptophanyl-beta-D-glucuronide in the cytosol. Glucuronosyltransferase (tryptophanyl), no gene assigned.

Glyoxylate and dicarboxylate metabolism
- Glycolate + O2 -> Glyoxylate + Hydrogen peroxide in the cytosol. Glycolate oxidase (EC 1.1.3.15), encoded by WP_012092292.1 or (WP_011982731.1 and WP_011982732.1 and WP_011982733.1).
- Glyoxylate + H2O + Nicotinamide adenine dinucleotide -> 2 H+ + Nicotinamide adenine dinucleotide - reduced + Oxalate in the cytosol. Glyoxylate oxidase, encoded by WP_011982458.1 or WP_011983073.1.

Calvin cycle/Pentose phosphate pathway
- (R)-S-Lactoylglutathione <-> Reduced glutathione + Methylglyoxal in the cytosol. Glyoxalase I; Ni-dependent (EC 4.4.1.5), encoded by IR196_RS16630 [WP_010659885_1].
- ATP + D-Ribulose 5-phosphate -> ADP + H+ + D-Ribulose 1,5-bisphosphate in the cytosol. Phosphoribulokinase (EC 2.7.1.19), encoded by WP_012092508.1.

Tyrosine metabolism
- 2-Hydroxyhepta-2-4-dienedioate <-> 2-Oxohept-3-ene-1,7-dioate in the cytosol. 2-hydroxyhepta-2,4-diene-1,7-dioate isomerase, encoded by WP_011982304.1 or WP_011982473.1 or WP_011982497.1.
- H2O + 2-Oxohept-3-ene-1,7-dioate -> 2,4-Dihydroxyhept-2-enedioate in the cytosol. 2-oxo-hept-3-ene-1,7-dioate hydratase (EC 4.2.1.-), no gene assigned.

Terpenoid backbone biosynthesis
- Hydroxymethylglutaryl CoA -> Acetoacetate + Acetyl-CoA in the cytosol. Hydroxymethylglutaryl-CoA lyase (EC 4.1.3.4), encoded by WP_011982277.1.
- 2-C-methyl-D-erythritol 2,4-cyclodiphosphate + Nicotinamide adenine dinucleotide phosphate - reduced -> 1-hydroxy-2-methyl-2-(E)-butenyl 4-diphosphate + H2O + Nicotinamide adenine dinucleotide phosphate in the cytosol. 2C-methyl-D-erythritol 2,4 cyclodiphosphate dehydratase, encoded by ispG [WP_010661447_1].

Channel-type facilitator
- Potassium [cytosol] + H+ [extracellular space] -> H+ [cytosol] + Potassium [extracellular space]. Potassium transport out via proton antiport, encoded by IR196_RS02840 [WP_010658730_1] or IR196_RS02855 [WP_010658733_1] or WP_012092937.1 or WP_040128694.1.

Starch and sucrose metabolism
- H2O + Maltose -> 2 D-Glucose in the cytosol. Alpha glucosidase (EC 3.2.1.20), no gene assigned.

Polyprenyl Metabolism
- 2-C-methyl-D-erythritol 2,4-cyclodiphosphate + H+ -> 1-hydroxy-2-methyl-2-(E)-butenyl 4-diphosphate + H2O in the cytosol. 2C-methyl-D-erythritol 2,4 cyclodiphosphate dehydratase, encoded by ispG [WP_010661447_1].

Inositol phosphate metabolism
- D-Glucose 6-phosphate -> 1D-myo-Inositol 1-phosphate in the cytosol. Myo Inositol 1 phosphate synthase (EC 5.5.1.4), no gene assigned.

1 2 Propanediol Catabolism
- Coenzyme A + Nicotinamide adenine dinucleotide + Propanal <-> H+ + Nicotinamide adenine dinucleotide - reduced + Propanoyl-CoA in the cytosol. Methylmalonate-semialdehyde dehydrogenase (propanol) (EC 1.2.1.87), encoded by IR196_RS20710 [WP_010661503_1].

Inositol Metabolism
- Coenzyme A + Malonate semialdehyde + Nicotinamide adenine dinucleotide -> Acetyl-CoA + CO2 + Nicotinamide adenine dinucleotide - reduced in the cytosol. Methylmalonate-semialdehyde dehydrogenase (malonic semialdehyde) (EC 1.2.1.27), encoded by IR196_RS20710 [WP_010661503_1].

Mannitol Metabolism
- Nicotinamide adenine dinucleotide + D-Mannitol -> D-Fructose + H+ + Nicotinamide adenine dinucleotide - reduced in the cytosol. Mannitol dehydrogenase (fructose) (EC 1.1.1.67), encoded by WP_012093205.1.
- Nicotinamide adenine dinucleotide + D-Mannitol <-> H+ + D-Mannose + Nicotinamide adenine dinucleotide - reduced in the cytosol. Mannitol dehydrogenase (EC 1.1.1.255), encoded by WP_012093205.1.

Membrane bioenergetics
- H+ + Nicotinamide adenine dinucleotide - reduced + Menaquinone 7 -> Nicotinamide adenine dinucleotide + Menaquinol 7 in the cytosol. NADH dehydrogenase  Menaquinone 7  no proton, encoded by IR196_RS02590 [WP_010658680_1].
- 2 H+ [cytosol] + Nitrate [cytosol] + Menaquinol 7 [cytosol] -> H2O [cytosol] + Nitrite [cytosol] + 2 H+ [extracellular space] + Menaquinone 7 [cytosol]. Nitrate reductase, no gene assigned.

NAD Metabolism
- ATP + Deamino-NAD+ + L-Glutamine + H2O -> AMP + L-Glutamate + H+ + Nicotinamide adenine dinucleotide + Diphosphate in the cytosol. Nicotinate-mononucleotide adenylyltransferase (EC 6.3.5.1), encoded by WP_012092001.1.

Nicotinate and nicotinamide metabolism
- H+ + Nicotinate + 5-Phospho-alpha-D-ribose 1-diphosphate -> Nicotinate D-ribonucleotide + Diphosphate in the cytosol. NAPRTase (EC 2.4.2.11), encoded by pncB [WP_010657961_1].

Other
- H+ + Ammonia <-> Ammonium in the cytosol. Ammomnium proton dissociation, spontaneous (no gene).

Biomass and maintenance functions
- ATP + H2O -> ADP + H+ + Phosphate in the cytosol. Nucleoside-triphosphatase (ATP) (EC 3.6.4.9), encoded by dnaK [WP_010657711_1] or ftsH [WP_010661368_1].
- ATP + H2O -> ADP + H+ + Phosphate in the cytosol. ATP maintenance requirement (EC 3.6.1.15, 3.6.1.3, 3.6.1.5), spontaneous (no gene).

Glutathione metabolism
- ATP + 2 H2O + 5-Oxoproline -> ADP + L-Glutamate + H+ + Phosphate in the cytosol. 5-Oxoproline amidohydrolase (ATP-hydrolysing) (ir) (EC 3.5.2.9), encoded by WP_011982830.1 or WP_012093172.1.

Gluconeogenesis
- H+ + Pyruvate + Lipoamide -> CO2 + S-Acetyldihydrolipoamide in the cytosol. Pyruvate dehydrogenase (lipoamide) (EC 1.2.4.1), encoded by WP_012090916.1 or WP_012091974.1 or WP_012093444.1.
- Coenzyme A + S-Acetyldihydrolipoamide <-> Acetyl-CoA + Dihydrolipoamide in the cytosol. Pyruvate dehydrogenase (dihydrolipoamide) reversible (EC 2.3.1.12), no gene assigned.

Respiration
- ATP + Diphosphate -> ADP + Inorganic triphosphate in the cytosol. Polyphosphate kinase, encoded by WP_012090693.1 or WP_040130164.1.
- ATP + Phosphate -> ADP + Diphosphate in the cytosol. Polyphosphate kinase, encoded by WP_012090693.1.

Vitamin B6 metabolism
- O2 + Pyridoxine -> Hydrogen peroxide + Pyridoxal in the cytosol. Pyridoxine oxidase (EC 1.4.3.5), encoded by pdxH [WP_029375899_1].

Carbon fixation
- O2 + D-Ribulose 1,5-bisphosphate -> 2-Phosphoglycolate + 3-Phospho-D-glycerate + 2 H+ in the cytosol. Ribulose-bisphosphate carboxylase (EC 4.1.1.39), no gene assigned.

PEP-dependent transporter
- Phosphoenolpyruvate [cytosol] + D-Sorbitol [extracellular space] -> Pyruvate [cytosol] + D-Sorbitol 6-phosphate [cytosol]. D-sorbitol transport via PEP:Pyr PTS, no gene assigned.

Oxidoreduction of electron transfer metabolites
- H+ + Nicotinamide adenine dinucleotide phosphate - reduced + Succinyl-CoA <-> Coenzyme A + Nicotinamide adenine dinucleotide phosphate + Succinic semialdehyde in the cytosol. Succinyl-coA reductase (NADPH) (EC 1.2.1.76), encoded by WP_012091379.1.

SUCC transport
- ATP [cytosol] + H2O [cytosol] + Succinate [extracellular space] -> ADP [cytosol] + H+ [cytosol] + Phosphate [cytosol] + Succinate [cytosol]. Succinate transport via ABC system, encoded by IR196_RS00145 [WP_010660564_1].

Cofactor and Prosthetic Group Metabolism
- Hydrogen peroxide + Reduced thioredoxin -> 2 H2O + Oxidized thioredoxin in the cytosol. Hydrogen peroxide reductase (thioredoxin) (EC 1.11.1.16), encoded by (trxA [WP_006473274_1] and WP_012092138.1) or (WP_012092138.1 and WP_012092725.1).

Thiamine metabolism
- H2O + Thiamin -> 4-Amino-5-hydroxymethyl-2-methylpyrimidine + 4-Methyl-5-(2-hydroxyethyl)-thiazole + H+ in the cytosol. Thiaminase (EC 3.5.99.2), encoded by WP_011982465.1.

Tryptophan metabolism
- 2-Oxoglutarate + L-Tryptophan <-> L-Glutamate + Indolepyruvate in the cytosol. Tryptophan transaminase (EC 2.6.1.27), encoded by WP_012090708.1 or WP_012090886.1 or WP_012091011.1 or WP_012092910.1 or WP_012093361.1.

UREA CYCLE
- 2 H+ + H2O + Urea -> CO2 + 2 Ammonium in the cytosol. Urease (EC 3.5.1.5), encoded by (IR196_RS11015 [WP_010658102_1] and WP_010661153.1 and WP_012092275.1) or (ureA [WP_010661152_1] and WP_010661153.1 and WP_012092275.1) or (WP_010658101.1 and ureG [WP_010658108_1] and ureA [WP_010661152_1] and WP_011982504.1 and WP_011982505.1 and WP_011982506.1 and WP_041545178.1).